Pathway: Phenylalanine metabolism - Leptospira interrogans serovar Linhai
KEGG pathway lis00360
Organism: Leptospira interrogans serovar Linhai (Prokaryotes > Bacteria > Spirochaetota > Leptospira)
Projected from a reference pathway through KEGG orthologs, so not all of it need apply to this organism.
Class: Metabolism > Amino acid metabolism

## Reactions
- trans-Cinnamate => cis-3-(3-Carboxyethenyl)-3,5-cyclohexadiene-1,2-diol. trans-Cinnamate + Oxygen + NADH + H+ <=> cis-3-(3-Carboxyethenyl)-3,5-cyclohexadiene-1,2-diol + NAD+ (R06783, EC 1.14.12.19). Catalysed by 3-phenylpropionate/trans-cinnamate dioxygenase ferredoxin component: nirD (LIL_10643).
- 2-(1,2-Epoxy-1,2-dihydrophenyl)acetyl-CoA <=> 2-Oxepin-2(3H)-ylideneacetyl-CoA (R09837, EC 5.3.3.18). Catalysed by 2-(1,2-epoxy-1,2-dihydrophenyl)acetyl-CoA isomerase: caiD13 (LIL_12815).
- 3-Oxo-5,6-dehydrosuberyl-CoA => 5-Carboxy-2-pentenoyl-CoA. 3-Oxo-5,6-dehydrosuberyl-CoA + CoA <=> 5-Carboxy-2-pentenoyl-CoA + Acetyl-CoA (R09839, EC 2.3.1.223). Catalysed by 2-(1,2-epoxy-1,2-dihydrophenyl)acetyl-CoA isomerase: caiD13.
- Phenylpropanoate => cis-3-(Carboxy-ethyl)-3,5-cyclo-hexadiene-1,2-diol. Phenylpropanoate + Oxygen + NADH + H+ <=> cis-3-(Carboxy-ethyl)-3,5-cyclo-hexadiene-1,2-diol + NAD+ (R06782, EC 1.14.12.19). Catalysed by 3-phenylpropionate/trans-cinnamate dioxygenase ferredoxin component: nirD.
- Phenylpyruvate <=> L-Phenylalanine. L-Phenylalanine + 2-Oxoglutarate <=> Phenylpyruvate + L-Glutamate (R00694, EC 2.6.1.1, 2.6.1.9). Catalysed by aspartate aminotransferase: LIL_11915; histidinol-phosphate aminotransferase: hisC (LIL_11112).
- 2-Phenylacetamide => Phenylacetic acid. 2-Phenylacetamide + H2O <=> Phenylacetic acid + Ammonia (R02540, EC 3.5.1.4). Catalysed by amidase: gatA1 (LIL_11230).
